Reactions with no subsystem in an organism or community that the file does not name (part 11 of 11)
Subsystem of Lu2021-Genome scale metabolic models for yeast species of clade Pichiaceae (rpazuki/Organisms-Of-Interest), a genome-scale metabolic model of an organism or community that the file does not name. It holds 1846 reactions and 320 genes.

reaction | equation | compartment | EC | gene rule | PMID
r_4423: Gly-Met transport via proton symport | H+ [cytoplasm] + Gly-Met [cytoplasm] <=> H+ [vacuole] + Gly-Met [vacuole] | several | - | - | -
r_4362: dipeptidase | H2O + Gly-Met => L-methionine + L-glycine | vacuole | 3.4.13.18 | - | -
r_4364: N-phosphocreatine transport | H+ [extracellular] + N-phosphocreatine [extracellular] <=> H+ [cytoplasm] + N-phosphocreatine [cytoplasm] | several | - | - | -
r_4363: R07420 | N-phosphocreatine => phosphate + creatinine | cytoplasm | - | - | -
r_4365: creatinine transport | H+ [extracellular] + creatinine [extracellular] <=> H+ [cytoplasm] + creatinine [cytoplasm] | several | - | - | -
r_4367: L-arginine phosphate transport in/out via proton symport | H+ [extracellular] + N(omega)-phospho-L-arginine [extracellular] <=> H+ [cytoplasm] + N(omega)-phospho-L-arginine [cytoplasm] | several | - | - | -
r_4369: Tripolyphosphate transport in via proton symport | H+ [extracellular] + triphosphate [extracellular] <=> H+ [cytoplasm] + triphosphate [cytoplasm] | several | - | - | -
r_4403: Triphosphate phosphohydrolase | H2O + triphosphate => diphosphate + phosphate | cytoplasm | 3.6.1.25 | YHR201C [Komagataella_pastoris@Seq_3441] or YDR452W [Komagataella_pastoris@Seq_1412] | -
r_4371: Cytidine- 2'- Monophosphate transport in via proton symport | H+ [extracellular] + cytidine 2'-phosphate [extracellular] <=> H+ [cytoplasm] + cytidine 2'-phosphate [cytoplasm] | several | - | - | -
r_4370: alkaline phosphatase | H2O + cytidine 2'-phosphate => cytidine + phosphate | cytoplasm | 3.1.3.- | - | -
r_4373: 2',3'-Cyclic UMP transport in via proton symport | H+ [extracellular] + 2',3'-cyclic UMP [extracellular] <=> H+ [cytoplasm] + 2',3'-cyclic UMP [cytoplasm] | several | - | - | -
r_4372: cyclic phosphodiesterase | H2O + 2',3'-cyclic UMP => H+ + uridine 2'-phosphate | cytoplasm | 3.1.4.37 | - | -
r_4377: 3AMP transport via diffusion (extracellular to periplasm) | 3'-AMP [extracellular] <=> 3'-AMP [cytoplasm] | several | - | - | -
r_4376: adenosine 3'-phosphate phosphohydrolase | H2O + 3'-AMP => adenosine + phosphate | cytoplasm | 3.1.3.6 | - | -
r_4379: Palatinose transport in via proton symport | H+ [extracellular] + 6-O-alpha-D-glucopyranosyl-D-fructofuranose [extracellular] <=> H+ [cytoplasm] + 6-O-alpha-D-glucopyranosyl-D-fructofuranose [cytoplasm] | several | - | - | -
r_4378: alpha-glucosidase | H2O + 6-O-alpha-D-glucopyranosyl-D-fructofuranose => D-fructose + D-glucose | cytoplasm | 3.2.1.20 | - | -
r_4168: Probable metabolite transport protein YBR241C | D-fructose [cytoplasm] <=> D-fructose [vacuole] | several | - | YBR241C [Komagataella_pastoris@Seq_561] | -
r_1805: glucose transport, vacuolar | D-glucose [cytoplasm] <=> D-glucose [vacuole] | several | - | YBR241C [Komagataella_pastoris@Seq_561] | -
r_4235: ATP:D-glucose 6-phosphotransferase | ATP + D-glucose => ADP + D-glucose 6-phosphate | cytoplasm | 2.7.1.1 | YDR516C [Komagataella_pastoris@Seq_3457] | -
r_4453: D-glucose 6-phosphate transport | D-glucose 6-phosphate [extracellular] <=> D-glucose 6-phosphate [cytoplasm] | several | - | - | -
r_4390: beta-glucosidase (methyl-alpha-D-glucoside) | H2O + methyl alpha-D-glucopyranoside <=> D-glucose + methanol | cytoplasm | 3.2.1.21 | - | -
r_4391: Methanol diffusion | methanol [cytoplasm] <=> methanol [extracellular] | several | - | - | -
r_4907: Methanol:oxygen oxidereductase | oxygen + methanol => formaldehyde + hydrogen peroxide | cytoplasm | 1.1.3.13 | Komagataella_pastoris@Seq_123 or Komagataella_pastoris@Seq_4420 | -
r_4864: D-Xylulose-5-phosphate:formaldehyde glycolaldehydetransferase | D-xylulose 5-phosphate + formaldehyde => glyceraldehyde 3-phosphate + glycerone | cytoplasm | 2.2.1.3 | YBR117C [Komagataella_pastoris@Seq_3044] | -
r_4470: Dihydroxyacetone transport via facilitated diffusion | glycerone [extracellular] <=> glycerone [cytoplasm] | several | - | - | -
r_4381: Acetylcysteine transport via proton symport | H+ [extracellular] + N-acetyl-L-cysteine [extracellular] <=> H+ [cytoplasm] + N-acetyl-L-cysteine [cytoplasm] | several | - | - | -
r_4383: etrathionate transport via diffusion | tetrathionate [extracellular] <=> tetrathionate [cytoplasm] | several | - | - | -
r_4382: thiosulfate:ferricytochrome-c oxidoreductase | 2 ferricytochrome c [mitochondrion] + tetrathionate [cytoplasm] <=> 2 ferrocytochrome c [mitochondrion] + 2 thiosulfate [cytoplasm] | several | 1.8.2.2 | - | -
r_4462: thiosulfate transport | thiosulfate [extracellular] <=> thiosulfate [cytoplasm] | several | - | - | -
r_4625: thiosulfate transport | thiosulfate [cytoplasm] <=> thiosulfate [mitochondrion] | several | - | - | -
r_4385: 5-Dehydro-D-gluconate transport via proton symport | H+ [extracellular] + 5-dehydro-D-gluconate [extracellular] <=> H+ [cytoplasm] + 5-dehydro-D-gluconate [cytoplasm] | several | - | - | -
r_4387: ala-L-asp-L transport via proton symport | H+ [extracellular] + Ala-Asp [extracellular] <=> H+ [cytoplasm] + Ala-Asp [cytoplasm] | several | - | YJR152W [Komagataella_pastoris@Seq_1998] | -
r_4431: ala-L-asp-L transport via proton symport | H+ [cytoplasm] + Ala-Asp [cytoplasm] <=> H+ [vacuole] + Ala-Asp [vacuole] | several | - | - | -
r_4386: dipeptidase | H2O + Ala-Asp => L-aspartate + L-alanine | vacuole | 3.4.13.18 | - | -
r_1189: L-aspartate transport | H+ [vacuole] + L-aspartate [vacuole] => H+ [cytoplasm] + L-aspartate [cytoplasm] | several | - | YBL089W [Komagataella_pastoris@Seq_966] | 11274162
r_4389: 2',3'-Cyclic CMP transport in via proton symport | H+ [extracellular] + 2',3'-cyclic CMP [extracellular] <=> H+ [cytoplasm] + 2',3'-cyclic CMP [cytoplasm] | several | - | - | -
r_4388: cyclic phosphodiesterase | H2O + 2',3'-cyclic CMP => H+ + cytidine 2'-phosphate | cytoplasm | 3.1.4.37 | - | -
r_4392: alpha-Methyl-D-glucoside transport via proton symport | H+ [extracellular] + methyl alpha-D-glucopyranoside [extracellular] <=> H+ [cytoplasm] + methyl alpha-D-glucopyranoside [cytoplasm] | several | - | - | -
r_4395: D-tagatose uptake via diffusion | D-tagatose [extracellular] <=> D-tagatose [cytoplasm] | several | - | YHR096C [Komagataella_pastoris@Seq_1216] | -
r_4393: ATP:D-tagatose 6-phosphotransferase | ATP + D-tagatose => ADP + H+ + D-tagatofuranose 6-phosphate | cytoplasm | 2.7.1.101 | - | -
r_4398: Ala-Gln transport via proton symport | H+ [extracellular] + Ala-Gln [extracellular] <=> H+ [cytoplasm] + Ala-Gln [cytoplasm] | several | - | YJR152W [Komagataella_pastoris@Seq_1998] | -
r_4426: Ala-Gln transport via proton symport | H+ [cytoplasm] + Ala-Gln [cytoplasm] <=> H+ [vacuole] + Ala-Gln [vacuole] | several | - | - | -
r_4414: cytosol nonspecific dipeptidase | H2O + Ala-Gln => L-glutamine + L-alanine | vacuole | 3.4.13.18 | - | -
r_4400: Maltodextrin glucosidase (maltotriose) | H2O + alpha-maltotriose => D-glucose + maltose | extracellular | 3.2.1.20 | - | -
r_4420: alpha-glucosidase | H2O + turanose <=> D-fructose + D-glucose | extracellular | 3.2.1.20 | - | -
r_4402: Ala-Thr transport via proton symport (extracellular to cytosol) | H+ [extracellular] + Ala-Thr [extracellular] <=> H+ [cytoplasm] + Ala-Thr [cytoplasm] | several | - | YJR152W [Komagataella_pastoris@Seq_1998] | -
r_4401: Ala-Thr transport via proton symport | H+ [cytoplasm] + Ala-Thr [cytoplasm] <=> H+ [vacuole] + Ala-Thr [vacuole] | several | - | - | -
r_4416: Cytosol non-specific dipeptidase | H2O + Ala-Thr => L-alanine + L-threonine | vacuole | 3.4.13.18 | - | -
r_4404: Gly-Asn transport via proton symport (extracellular to cytosol) | H+ [extracellular] + Gly-Asn [extracellular] <=> H+ [cytoplasm] + Gly-Asn [cytoplasm] | several | - | YJR152W [Komagataella_pastoris@Seq_1998] | -
r_4479: Gly-Asn transport via proton symport | H+ [cytoplasm] + Gly-Asn [cytoplasm] <=> H+ [vacuole] + Gly-Asn [vacuole] | several | - | - | -
r_4417: Cytosol non-specific dipeptidase | H2O + Gly-Asn => L-asparagine + L-glycine | vacuole | 3.4.13.18 | - | -
r_4405: glycerol 1-phosphate transport | glycerol 1-phosphate [extracellular] <=> glycerol 1-phosphate [cytoplasm] | several | - | - | -
r_4435: glycerol-1-phosphate phosphohydrolase | H2O + glycerol 1-phosphate => glycerol + phosphate | cytoplasm | - | YIL053W [Komagataella_pastoris@Seq_759] | -
r_4406: D-O-Phosphoserine transport in/out via proton symport | H+ [extracellular] + O-phosphonatooxy-D-serine(2-) [extracellular] <=> H+ [cytoplasm] + O-phosphonatooxy-D-serine(2-) [cytoplasm] | several | - | - | -
r_4407: D-O-Phosphoserine phosphohydrolase | H2O + O-phosphonatooxy-D-serine(2-) <=> phosphate + D-Serine | cytoplasm | 3.1.3.3 | - | -
r_4408: L-alanyl-L-glutamate transport in via proton symport | H+ [extracellular] + Ala-Glu [extracellular] <=> H+ [cytoplasm] + Ala-Glu [cytoplasm] | several | - | YJR152W [Komagataella_pastoris@Seq_1998] | -
r_4399: L-alanyl-L-glutamate transport in via proton symport | H+ [cytoplasm] + Ala-Glu [cytoplasm] <=> H+ [vacuole] + Ala-Glu [vacuole] | several | - | - | -
r_4409: L-alanyl-gamma-L-glutamate peptidase | H2O + Ala-Glu => L-glutamate + L-alanine | vacuole | 3.4.13.18 | - | -
r_1195: L-glutamate transport | H+ [vacuole] + L-glutamate [vacuole] => H+ [cytoplasm] + L-glutamate [cytoplasm] | several | - | YBL089W [Komagataella_pastoris@Seq_966] | 11274162
r_4419: L-Cysteate transport via proton symport | H+ [extracellular] + L-cysteate [extracellular] <=> H+ [cytoplasm] + L-cysteate [cytoplasm] | several | - | - | -
r_4411: L-cysteate bisulfite-lyase (deaminating) | H2O + L-cysteate => ammonium + pyruvate + sulphite | cytoplasm | 4.4.1.25 | - | -
r_4421: 2-Hydroxyethanesulfonate transport via proton symport | H+ [extracellular] + 2-hydroxyethane-1-sulfonate [extracellular] <=> H+ [cytoplasm] + 2-hydroxyethane-1-sulfonate [cytoplasm] | several | - | - | -
r_4432: FMNH2-dependent alkanesulfonate monooxygenase | FMNH2 + oxygen + 2-hydroxyethane-1-sulfonate => FMN + glycolaldehyde + H+ + H2O + sulphite | cytoplasm | 1.14.14.5 | - | -
r_4422: 3-Oxalomalate transport via proton symport | H+ [extracellular] + 3-oxalomalate(3-) [extracellular] <=> H+ [cytoplasm] + 3-oxalomalate(3-) [cytoplasm] | several | - | - | -
r_4424: Gly-Gln transport via proton symport | H+ [extracellular] + Gly-Gln [extracellular] <=> H+ [cytoplasm] + Gly-Gln [cytoplasm] | several | - | YJR152W [Komagataella_pastoris@Seq_1998] | -
r_4425: Gly-Gln transport via proton symport | H+ [cytoplasm] + Gly-Gln [cytoplasm] <=> H+ [vacuole] + Gly-Gln [vacuole] | several | - | - | -
r_4418: Cytosol non-specific dipeptidase | H2O + Gly-Gln => L-glutamine + L-glycine | vacuole | 3.4.13.18 | - | -
r_4427: N-Acetylmethionine transport via proton symport | H+ [extracellular] + N(alpha)-acetyl-L-methionine [extracellular] <=> H+ [cytoplasm] + N(alpha)-acetyl-L-methionine [cytoplasm] | several | - | - | -
r_4428: Phosphotyrosine transport via proton symport | H+ [extracellular] + O(4)-phospho-L-tyrosine [extracellular] <=> H+ [cytoplasm] + O(4)-phospho-L-tyrosine [cytoplasm] | several | - | - | -
r_4368: acid phosphatase / phosphotransferase | H2O + O(4)-phospho-L-tyrosine => L-tyrosine + phosphate | cytoplasm | - | - | -
r_4429: Ala-His transport via proton symport | H+ [extracellular] + Ala-His [extracellular] <=> H+ [cytoplasm] + Ala-His [cytoplasm] | several | - | YJR152W [Komagataella_pastoris@Seq_1998] | -
r_4430: Ala-His transport via proton symport | H+ [cytoplasm] + Ala-His [cytoplasm] <=> H+ [vacuole] + Ala-His [vacuole] | several | - | - | -
r_4415: Cytosol non-specific dipeptidase | H2O + Ala-His => L-histidine + L-alanine | vacuole | 3.4.13.18 | - | -
r_4433: thymidine 3-monophosphate transport | thymidine 3'-monophosphate [extracellular] <=> thymidine 3'-monophosphate [cytoplasm] | several | - | - | -
r_4413: deoxynucleotide 3'-phosphatase | H2O + thymidine 3'-monophosphate => phosphate + thymidine | cytoplasm | 3.1.3.34 | - | -
r_4434: thymidine 5-monophosphate transport | thymidine 5'-monophosphate [extracellular] <=> thymidine 5'-monophosphate [cytoplasm] | several | - | - | -
r_4436: nucleotide-specific phosphatase (thymidine 5'-monophosphate) | H2O + thymidine 5'-monophosphate => phosphate + thymidine | cytoplasm | - | - | -
r_4437: Gly-Glu transport via proton symport (extracellular to cytosol) | H+ [extracellular] + Gly-Glu [extracellular] <=> H+ [cytoplasm] + Gly-Glu [cytoplasm] | several | - | YJR152W [Komagataella_pastoris@Seq_1998] | -
r_4438: Gly-Glu transport via proton symport (cytosol to vacuole) | H+ [cytoplasm] + Gly-Glu [cytoplasm] <=> H+ [vacuole] + Gly-Glu [vacuole] | several | - | - | -
r_4439: cytosol nonspecific dipeptidase | H2O + Gly-Glu => L-glutamate + L-glycine | vacuole | 3.4.13.18 | - | -
r_4443: 23cGMP transport via diffusion (extracellular to periplasm) | 2',3'-cyclic GMP [extracellular] <=> 2',3'-cyclic GMP [cytoplasm] | several | - | - | -
r_4412: cyclic phosphodiesterase | H2O + 2',3'-cyclic GMP => H+ + guanosine 2'-monophosphate | cytoplasm | 3.1.4.37 | - | -
r_4444: D-Glycerate 2-phosphate transport in/out via proton symport | H+ [extracellular] + 2-phospho-D-glyceric acid [extracellular] <=> 2-phospho-D-glyceric acid [cytoplasm] + H+ [cytoplasm] | several | - | - | -
r_4445: 3-Phospho-D-glycerate transport in/out via proton symport | H+ [extracellular] + 3-phosphonato-D-glycerate(3-) [extracellular] <=> 3-phosphonato-D-glycerate(3-) [cytoplasm] + H+ [cytoplasm] | several | - | - | -
r_4446: D-glucose 1-phosphate transport via diffusion | D-glucose 1-phosphate [extracellular] <=> D-glucose 1-phosphate [cytoplasm] | several | - | - | -
r_4447: carbamoyl phosphate nuclear transport via diffusion | carbamoyl phosphate [extracellular] <=> carbamoyl phosphate [cytoplasm] | several | - | - | -
r_4448: Met-Ala transport via proton symport (extracellular to cytosol) | H+ [extracellular] + Met-Ala [extracellular] <=> H+ [cytoplasm] + Met-Ala [cytoplasm] | several | - | YJR152W [Komagataella_pastoris@Seq_1998] | -
r_4449: Met-Ala transport via proton symport (cytosol to vacuole) | H+ [cytoplasm] + Met-Ala [cytoplasm] <=> H+ [vacuole] + Met-Ala [vacuole] | several | - | - | -
r_4450: O-Phospho-L-serine transport in via proton symport | H+ [extracellular] + 3-phospho-serine [extracellular] <=> 3-phospho-serine [cytoplasm] + H+ [cytoplasm] | several | - | - | -
r_4454: UMP transport | UMP [extracellular] <=> UMP [cytoplasm] | several | - | - | -
r_2089: UMP transport | UMP [cytoplasm] <=> UMP [nucleus] | several | - | - | -
r_4456: Mannose 6-phosphate transport via diffusion (extracellular to periplasm) | D-mannose 6-phosphate [extracellular] <=> D-mannose 6-phosphate [cytoplasm] | several | - | - | -
r_4457: O-Phosphoryl-Ethanolamine transport in via proton symport | H+ [extracellular] + O-phosphoethanolamine [extracellular] <=> H+ [cytoplasm] + O-phosphoethanolamine [cytoplasm] | several | - | YDR093W [Komagataella_pastoris@Seq_1897] or YDR093W [Komagataella_pastoris@Seq_2302] or YDR093W [Komagataella_pastoris@Seq_247] | -
r_4606: O-phosphoethanolamine transport | H+ [cytoplasm] + O-phosphoethanolamine [cytoplasm] <=> H+ [endoplasmic reticulum] + O-phosphoethanolamine [endoplasmic reticulum] | several | - | - | -
r_4458: 6-Phospho-D-gluconate transport in/out via proton symport | H+ [extracellular] + 6-phospho-D-gluconate [extracellular] <=> 6-phospho-D-gluconate [cytoplasm] + H+ [cytoplasm] | several | - | - | -
r_4566: ATP:D-Gluconate 6-phosphotransferase | 6-phospho-D-gluconate + ADP + H+ => ATP + D-gluconate | cytoplasm | 2.7.1.12 | - | -
r_4567: 6-phosphogluconate phosphatase | 6-phospho-D-gluconate => phosphate + D-gluconate | cytoplasm | 3.1.3.-, 3.1.3.2, 3.1.3.29 | - | -
r_4459: MAN1P transport in/out via proton symport | H+ [extracellular] + D-mannose 1-phosphate [extracellular] <=> D-mannose 1-phosphate [cytoplasm] + H+ [cytoplasm] | several | - | - | -
r_4460: Pyrophosphate transport in via proton symport | 2 H+ [extracellular] + diphosphate [extracellular] <=> diphosphate [cytoplasm] + 2 H+ [cytoplasm] | several | - | - | -
r_4461: Choline phosphate intracellular transport | choline phosphate [extracellular] <=> choline phosphate [cytoplasm] | several | - | - | -
r_4463: AMP transport in/out via proton symport | H+ [extracellular] + AMP [extracellular] <=> AMP [cytoplasm] + H+ [cytoplasm] | several | - | - | -
r_4464: 23cAMP transport via diffusion (extracellular to periplasm) | 2',3'-cyclic AMP [extracellular] <=> 2',3'-cyclic AMP [cytoplasm] | several | - | - | -
r_4465: Adenosine- 2'-Monophosphate transport in via proton symport | H+ [extracellular] + adenosine 2'-phosphate [extracellular] <=> adenosine 2'-phosphate [cytoplasm] + H+ [cytoplasm] | several | - | - | -
r_4495: alkaline phosphatase | adenosine 2'-phosphate + H2O => adenosine + phosphate | cytoplasm | 3.1.3.- | - | -
r_4466: CMP transport in/out via proton symport | H+ [extracellular] + CMP [extracellular] <=> CMP [cytoplasm] + H+ [cytoplasm] | several | - | - | -
r_4467: D-glucosamine transport via diffusion (extracellular to periplasm) | D-Glucosamine [extracellular] <=> D-Glucosamine [cytoplasm] | several | - | - | -
r_4468: 2-deoxy-D-ribose transport | 2-deoxy-D-ribose [extracellular] <=> 2-deoxy-D-ribose [cytoplasm] | several | - | YHR096C [Komagataella_pastoris@Seq_1216] | -
r_4469: L-Citrulline transport in via proton symport | H+ [extracellular] + L-citrulline [extracellular] <=> H+ [cytoplasm] + L-citrulline [cytoplasm] | several | - | YDR508C [Komagataella_pastoris@Seq_2274] or YDR508C [Komagataella_pastoris@Seq_3477] | -
r_4471: Ala-Leu transport via proton symport (extracellular to cytosol) | H+ [extracellular] + Ala-Leu [extracellular] <=> H+ [cytoplasm] + Ala-Leu [cytoplasm] | several | - | YJR152W [Komagataella_pastoris@Seq_1998] | -
r_4472: Ala-Leu transport via proton symport (cytosol to vacuole) | H+ [cytoplasm] + Ala-Leu [cytoplasm] <=> H+ [vacuole] + Ala-Leu [vacuole] | several | - | - | -
r_4473: L-alanylglycine transport via proton antiport | H+ [extracellular] + Ala-Gly [extracellular] <=> H+ [cytoplasm] + Ala-Gly [cytoplasm] | several | - | YJR152W [Komagataella_pastoris@Seq_1998] | -
r_4474: L-alanylglycine transport via proton antiport | H+ [cytoplasm] + Ala-Gly [cytoplasm] <=> H+ [vacuole] + Ala-Gly [vacuole] | several | - | - | -
r_4475: N-acetyl-L-glutamate transport | N-acetyl-L-glutamate [extracellular] <=> N-acetyl-L-glutamate [cytoplasm] | several | - | - | -
r_4476: N-acetyl-L-glutamate transport | N-acetyl-L-glutamate [cytoplasm] <=> N-acetyl-L-glutamate [mitochondrion] | several | - | - | -
r_4477: Lipoamide transport via proton symport | H+ [extracellular] + lipoamide [extracellular] <=> H+ [cytoplasm] + lipoamide [cytoplasm] | several | - | - | -
r_4481: Hydrogen sulfide oxidation | hydrogen sulfide + 2 oxygen => H+ + sulphate | cytoplasm | - | - | -
r_4485: 4-Hydroxyphenylpyruvate:oxygen oxidoreductase (hydroxylating,decarboxylating) | 3-(4-hydroxyphenyl)pyruvate + oxygen => carbon dioxide + homogentisate | cytoplasm | 1.13.11.27 | Komagataella_pastoris@Seq_344 | -
r_4493: Acetoacetate transport via diffusion | acetoacetate [extracellular] <=> acetoacetate [cytoplasm] | several | - | YNL065W [Komagataella_pastoris@Seq_4452] | -
r_4577: Dihydroxy-acid dehydratase, mitochondrial | 3-methyl-2-oxobutanoate => 3-hydroxy-3-methyl-2-oxobutanoate | cytoplasm | - | - | -
r_4578: Ketol-acid reductoisomerase, mitochondrial | NADPH + 2-acetyllactic acid => H+ + NADP(+) + 3-hydroxy-3-methyl-2-oxobutanoate | cytoplasm | - | - | -
r_4586: stachyose synthase | sucrose + stachyose => 2 raffinose | cytoplasm | 2.4.1.- | - | -
r_4587: Ca(2+) transport | H+ [extracellular] + Ca(2+) [extracellular] <=> H+ [cytoplasm] + Ca(2+) [cytoplasm] | several | - | YOL122C [Komagataella_pastoris@Seq_560] | -
r_4237: Calcium-transporting ATPase 2 (EC 3.6.3.8) (Vacuolar Ca(2+)-ATPase) | H2O [vacuole] + Ca(2+) [cytoplasm] + ATP [vacuole] => H+ [vacuole] + phosphate [vacuole] + Ca(2+) [vacuole] + ADP [vacuole] | several | 3.6.3.8 | YGL006W [Komagataella_pastoris@Seq_346] | -
r_4238: Calcium-transporting ATPase 2 (EC 3.6.3.8) (Golgi Ca(2+)-ATPase) | H2O [Golgi] + Ca(2+) [cytoplasm] + ATP [Golgi] => H+ [Golgi] + phosphate [Golgi] + Ca(2+) [Golgi] + ADP [Golgi] | several | 3.6.3.8 | YGL167C [Komagataella_pastoris@Seq_138] | -
r_4589: Cu2(+) transport | H+ [extracellular] + Cu2(+) [extracellular] <=> H+ [cytoplasm] + Cu2(+) [cytoplasm] | several | - | YOL122C [Komagataella_pastoris@Seq_560] | -
r_4334: Copper-transporting ATPase (EC 3.6.3.54) (Cu(2+)-ATPase) | ATP [cytoplasm] + H2O [cytoplasm] + Cu2(+) [cytoplasm] => ADP [cytoplasm] + H+ [cytoplasm] + phosphate [cytoplasm] + Cu2(+) [Golgi] | several | 3.6.3.54 | YDR270W [Komagataella_pastoris@Seq_254] | -
r_4590: Mn(2+) transport | H+ [extracellular] + Mn(2+) [extracellular] <=> H+ [cytoplasm] + Mn(2+) [cytoplasm] | several | - | YDR508C [Komagataella_pastoris@Seq_2274] or YDR508C [Komagataella_pastoris@Seq_3477] | -
r_4181: Manganese-transporting ATPase 1 (EC 3.6.3.-) | ATP [cytoplasm] + H2O [cytoplasm] + Mn(2+) [cytoplasm] <=> ADP [cytoplasm] + H+ [cytoplasm] + phosphate [cytoplasm] + Mn(2+) [endoplasmic reticulum] | several | 3.6.3.- | YEL031W [Komagataella_pastoris@Seq_1464] or YEL031W [Komagataella_pastoris@Seq_316] | -
r_4591: Zn(2+) transport | H+ [extracellular] + Zn(2+) [extracellular] <=> H+ [cytoplasm] + Zn(2+) [cytoplasm] | several | - | YLR130C [Komagataella_pastoris@Seq_2547] | -
r_4592: Mg(2+) transport | H+ [extracellular] + Mg(2+) [extracellular] <=> H+ [cytoplasm] + Mg(2+) [cytoplasm] | several | - | YDR508C [Komagataella_pastoris@Seq_2274] or YOL130W [Komagataella_pastoris@Seq_2841] or YDR508C [Komagataella_pastoris@Seq_3477] or YOL130W [Komagataella_pastoris@Seq_3644] | -
r_4327: Magnesium transporter MRS2, mitochondrial (RNA-splicing protein MRS2) | Mg(2+) [cytoplasm] <=> Mg(2+) [mitochondrion] | several | - | YOR334W [Komagataella_pastoris@Seq_3551] | -
r_4601: 3-(4-hydroxyphenyl)pyruvate transport | 3-(4-hydroxyphenyl)pyruvate [cytoplasm] + H+ [cytoplasm] <=> 3-(4-hydroxyphenyl)pyruvate [peroxisome] + H+ [peroxisome] | several | - | - | -
r_4604: farnesyl diphosphate transport | farnesyl diphosphate [cytoplasm] <=> farnesyl diphosphate [lipid particle] | several | - | - | -
r_4605: nicotinate transport | H+ [cytoplasm] + nicotinate [cytoplasm] <=> H+ [mitochondrion] + nicotinate [mitochondrion] | several | - | - | -
r_4607: phosphate transport | phosphate [cytoplasm] <=> phosphate [Golgi] | several | - | - | -
r_4609: UDP transport | UDP [cytoplasm] <=> UDP [Golgi] | several | - | - | -
r_4610: UDP transport | UDP [cytoplasm] <=> UDP [nucleus] | several | - | - | -
r_4614: (R)-acetoin transport | (R)-acetoin [cytoplasm] + H+ [cytoplasm] <=> H+ [nucleus] + (R)-acetoin [nucleus] | several | - | - | -
r_4619: ATP transport | ATP [cytoplasm] + ADP [vacuole] <=> ADP [cytoplasm] + ATP [vacuole] | several | 2.7.4.6 | - | -
r_4622: hydrogen sulfide transport | hydrogen sulfide [cytoplasm] <=> hydrogen sulfide [mitochondrion] | several | - | - | -
r_4624: ATP transport | ATP [cytoplasm] + ADP [endoplasmic reticulum membrane] <=> ADP [cytoplasm] + ATP [endoplasmic reticulum membrane] | several | 2.7.4.6 | - | -
r_4627: UDP-D-glucose transport | UDP-D-glucose [cytoplasm] <=> UDP-D-glucose [endoplasmic reticulum] | several | - | - | -
r_4657: urate:oxygen oxidoreductase | H2O + oxygen + urate => hydrogen peroxide + 5-hydroxyisourate | cytoplasm | 1.7.3.3 | Komagataella_pastoris@Seq_3795 | -
r_4817: 5-hydroxyisourate amidohydrolase | H2O + 5-hydroxyisourate => H+ + 5-hydroxy-2-oxo-4-ureido-2,5-dihydro-1H-imidazole-5-carboxylate | cytoplasm | 3.5.2.17 | Komagataella_pastoris@Seq_2991 | -
r_4673: Tyramine:oxygen oxidoreductase(deaminating)(flavin-containing) | H2O + oxygen + tyramine => ammonium + hydrogen peroxide + (4-hydroxyphenyl)acetaldehyde | cytoplasm | 1.4.3.21, 1.4.3.4, 1.4.9.2, 1.4.99.4 | Komagataella_pastoris@Seq_2338 or Komagataella_pastoris@Seq_3107 or Komagataella_pastoris@Seq_3151 | -
r_4674: Phenethylamine:oxygen oxidoreductase (deaminating) | H2O + oxygen + phenylethylamine => ammonium + hydrogen peroxide + phenylacetaldehyde | cytoplasm | 1.4.3.21, 1.4.3.4, 1.4.3.6 | Komagataella_pastoris@Seq_2338 or Komagataella_pastoris@Seq_3107 or Komagataella_pastoris@Seq_3151 | -
r_2002: phenylacetaldehyde transport | phenylacetaldehyde [cytoplasm] <=> phenylacetaldehyde [extracellular] | several | - | - | -
r_2003: phenylacetaldehyde transport | phenylacetaldehyde [cytoplasm] <=> phenylacetaldehyde [mitochondrion] | several | - | - | -
r_4676: "4-(2-Aminoethyl)-1,2-benzenediol:oxygen oxidoreductase(deaminating)(flavin-containing)" | H2O + oxygen + dopamine => ammonium + hydrogen peroxide + 3,4-dihydroxyphenylacetaldehyde | cytoplasm | 1.4.3.21, 1.4.3.4, 1.4.9.2, 1.4.99.4 | Komagataella_pastoris@Seq_2338 or Komagataella_pastoris@Seq_3107 or Komagataella_pastoris@Seq_3151 | -
r_4693: propan-2-ol:D+ oxidoreductase | NAD + propan-2-ol <=> H+ + NADH + acetone | cytoplasm | 1.1.1.- | Komagataella_pastoris@Seq_922 | -
r_4744: Tryptamine:oxygen oxidoreductase(deaminating) | H2O + oxygen + tryptamine => ammonium + hydrogen peroxide + indol-3-ylacetaldehyde | cytoplasm | 1.4.3.22, 1.4.3.4, 1.4.3.6 | Komagataella_pastoris@Seq_3107 or Komagataella_pastoris@Seq_3151 | -
r_1844: indole-3-acetaldehyde transport | indol-3-ylacetaldehyde [cytoplasm] <=> indol-3-ylacetaldehyde [mitochondrion] | several | - | - | -
r_1845: indole-3-acetaldehyde transport | indol-3-ylacetaldehyde [cytoplasm] <=> indol-3-ylacetaldehyde [extracellular] | several | - | - | -
r_4294: Indole-3-acetaldehyde:NAD+ oxidoreductase | H2O + indol-3-ylacetaldehyde + NAD => 2 H+ + indole-3-acetate + NADH | cytoplasm | 1.2.1.3 | YMR110C [Komagataella_pastoris@Seq_3399] | -
r_4792: "Phenylpyruvate:oxygen oxidoreductase (hydroxylating,decarboxylating)" | oxygen + enol-phenylpyruvate => carbon dioxide + (2-hydroxyphenyl)acetate | cytoplasm | 1.13.11.27 | Komagataella_pastoris@Seq_344 | -
r_4659: "phenylacetate,[reduced DPH---hemoprotein reductase]:oxygen oxidoreductase (2-hydroxylating)" | H2O + NAD + (2-hydroxyphenyl)acetate => H+ + NADH + oxygen + phenylacetic acid | cytoplasm | 1.14.13.- | Komagataella_pastoris@Seq_4401 | -
r_4838: "salicylate,DH:oxygen oxidoreductase (1-hydroxylating, decarboxylating)" | 2 H+ + NADH + oxygen + salicylate => carbon dioxide + H2O + NAD + catechol | cytoplasm | 1.14.13.1 | Komagataella_pastoris@Seq_1576 or Komagataella_pastoris@Seq_2122 or Komagataella_pastoris@Seq_3309 | -
r_4845: D-Aspartate:oxygen oxidoreductase (deaminating) | H2O + oxygen + D-aspartate => ammonium + hydrogen peroxide + oxaloacetate | cytoplasm | 1.4.3.1, 1.4.3.15 | Komagataella_pastoris@Seq_603 | -
r_4849: L-galactonate hydro-lyase (2-dehydro-3-deoxy-L-galactonate-forming) | L-galactonate => H2O + 2-dehydro-3-deoxy-L-galactonate | cytoplasm | 4.2.1.146 | Komagataella_pastoris@Seq_2168 | -
r_4879: L-rhamnofuranose:D+ 1-oxidoreductase | NAD + L-rhamnofuranose <=> H+ + NADH + L-rhamnono-1,4-lactone | cytoplasm | 1.1.1.173 | Komagataella_pastoris@Seq_4795 | -
r_4846: "L-rhamno-1,4-lactone lactonohydrolase" | H2O + L-rhamnono-1,4-lactone => H+ + L-rhamnonate | cytoplasm | 3.1.1.65 | Komagataella_pastoris@Seq_3121 | -
r_4803: L-Rhamnonate hydro-lyase | L-rhamnonate => H2O + 2-dehydro-3-deoxy-L-rhamnonate | cytoplasm | 4.2.1.90 | Komagataella_pastoris@Seq_4795 | -
r_4910: palmitoyl-CoA hydrolase | H2O + palmitoyl-CoA => coenzyme A + H+ + palmitate | cytoplasm | 3.1.2.2, 3.1.2.22 | Komagataella_pastoris@Seq_498 | -
r_4913: 1H-Imidazole-4-ethanamine:oxygen oxidoreductase (deaminating) (copper-containing) | H2O + oxygen + histamine => ammonium + hydrogen peroxide + Imidazole-4-acetaldehyde | cytoplasm | 1.4.3.22, 1.4.3.6 | Komagataella_pastoris@Seq_3107 or Komagataella_pastoris@Seq_3151 | -
r_4299: Imidazole acetaldehyde:NAD+ oxidoreductase | H2O + NAD + Imidazole-4-acetaldehyde <=> H+ + NADH + Imidazole-4-acetate | cytoplasm | 1.2.1.3 | YMR110C [Komagataella_pastoris@Seq_3399] | -
r_4950: MNXR100447 | ATP [cytoplasm] + glutathione [extracellular] + H2O [cytoplasm] => ADP [cytoplasm] + glutathione [cytoplasm] + H+ [cytoplasm] + phosphate [cytoplasm] | several | - | YKL209C [Komagataella_pastoris@Seq_2452] or YKL209C [Komagataella_pastoris@Seq_4673] | -
r_4995: MNXR97026 | ATP [cytoplasm] + H2O [cytoplasm] + L-cysteine [extracellular] => ADP [cytoplasm] + H+ [cytoplasm] + L-cysteine [cytoplasm] + phosphate [cytoplasm] | several | 3.6.3.21 | YKL209C [Komagataella_pastoris@Seq_2452] or YKL209C [Komagataella_pastoris@Seq_4673] | -
r_5045: cellobiose glucohydrolase | H2O + beta-cellobiose <=> 2 beta-D-Glucose | cytoplasm | 1.3.1.21 | Komagataella_pastoris@Seq_3561 or Komagataella_pastoris@Seq_4322 | -
r_5091: methylamine:oxygen oxidoreductase (deaminating) (copper-containing) | H2O + oxygen + methylamine => ammonium + formaldehyde + hydrogen peroxide | cytoplasm | 1.1.1.146, 1.1.1.184, 1.3.1.20 | Komagataella_pastoris@Seq_2338 or Komagataella_pastoris@Seq_3107 or Komagataella_pastoris@Seq_3151 | -
r_0344: dihydrofolate reductase | dihydrofolic acid + H+ + NADPH => NADP(+) + THF | cytoplasm | 1.5.1.3 | YOR074C [Komagataella_pastoris@Seq_4611] | -
r_5193: (S)-dihydroorotate:quinone oxidoreductase | (S)-dihydroorotate [cytoplasm] + ubiquinone-6 [mitochondrion] <=> ubiquinol-6 [mitochondrion] + orotate [cytoplasm] | several | 1.3.5.2 | Komagataella_pastoris@Seq_3814 | -
r_0820: orotate phosphoribosyltransferase | diphosphate + orotidine 5'-(dihydrogen phosphate) <=> PRPP + orotate | cytoplasm | 2.4.2.10 | - | -
r_2023: PRPP transport | PRPP [cytoplasm] <=> PRPP [mitochondrion] | several | - | - | -
r_5195: NADH:ubiquinone oxidoreductase(with proton pump) | 2.1394 H+ [mitochondrion] + NADH [mitochondrion] + ubiquinone-6 [mitochondrion] => 1.1394 H+ [cytoplasm] + NAD [mitochondrion] + ubiquinol-6 [mitochondrion] | several | 7.1.1.2 | Komagataella_pastoris@Seq_1239 and Komagataella_pastoris@Seq_2086 and Komagataella_pastoris@Seq_2486 and Komagataella_pastoris@Seq_4425 and Komagataella_pastoris@Seq_535 and Komagataella_pastoris@Seq_3738 and Komagataella_pastoris@Seq_2448 and Komagataella_pastoris@Seq_4765 and Komagataella_pastoris@Seq_749 and Komagataella_pastoris@Seq_4731 and Komagataella_pastoris@Seq_2665 and Komagataella_pastoris@Seq_3220 and Komagataella_pastoris@Seq_3420 and Komagataella_pastoris@Seq_3749 and Komagataella_pastoris@Seq_1197 and YKL192C [Komagataella_pastoris@Seq_1893] and Komagataella_pastoris@Seq_816 and Komagataella_pastoris@Seq_2470 and Komagataella_pastoris@Seq_4043 and Komagataella_pastoris@Seq_4687 | -
r_1237: ornithine transport | H+ [cytoplasm] + ornithine [mitochondrion] => H+ [mitochondrion] + ornithine [cytoplasm] | several | - | - | -
r_5198: MNXR121148 | H+ + NADH + D-erythrulose <=> NAD + erythritol | cytoplasm | - | Komagataella_pastoris@Seq_2827 | -
r_5201: TRANS-RXNAVI-26524.ce.brachyexp.ERYTHRITOL_ERYTHRITOL | H+ [cytoplasm] + erythritol [cytoplasm] <=> H+ [extracellular] + erythritol [extracellular] | several | - | - | -
r_5199: ATP:D-erythrulose 4-phosphotransferase | ATP + D-erythrulose => ADP + H+ + D-erythrulose 4-phosphate | cytoplasm | 2.7.1.210 | YFL053W [Komagataella_pastoris@Seq_3467] | -
r_5206: TRANS-RXNAVI-26524.ce.brachyexp.MANNITOL_MANNITOL | H+ [cytoplasm] + Mannitol [cytoplasm] <=> H+ [extracellular] + Mannitol [extracellular] | several | - | - | -
r_5209: nitrite transport via diffusion (extracellular to periplasm) | Nitrite [extracellular] => Nitrite [cytoplasm] | several | - | - | -
r_5221: Propane-1,2-diol transport via proton symport | H+ [cytoplasm] + propane-1,2-diol [cytoplasm] <=> H+ [extracellular] + propane-1,2-diol [extracellular] | several | - | - | -
r_5222: MNXR96760 | beta-cellobiose [cytoplasm] <=> beta-cellobiose [extracellular] | several | - | - | -
r_5223: acetyl-CoA:acetoin O-acetyltransferase | (R)-acetoin + coenzyme A + NAD => acetaldehyde + acetyl-CoA + H+ + NADH | cytoplasm | 2.3.1.190 | - | -
r_5224: TRANS-RXN-24.cp | H+ [cytoplasm] + lactose [cytoplasm] <=> H+ [extracellular] + lactose [extracellular] | several | - | - | -
r_5225: D-gluconate:NADP+ 2-oxidoreductase | H+ + NADPH + 2-dehydro-D-gluconate => NADP(+) + D-gluconate | cytoplasm | 1.1.1.215 | - | -
r_5226: 2-ketogluconate transporter | H+ [cytoplasm] + 2-dehydro-D-gluconate [cytoplasm] <=> H+ [extracellular] + 2-dehydro-D-gluconate [extracellular] | several | - | - | -
r_4983: MNXR117337 | NAD + galactitol <=> H+ + NADH + L-xylo-3-hexulose | cytoplasm | 1.1.1.12 | YJR159W [Komagataella_pastoris@Seq_2263] | -
r_0255: catalase | 2 hydrogen peroxide => 2 H2O + oxygen | cytoplasm | 1.11.1.6 | Komagataella_pastoris@Seq_1239 | -
r_0331: deoxyhypusine synthase, cytosolic/mitochondrial | H2O [cytoplasm] + spermidine [cytoplasm] + ubiquinone-6 [mitochondrion] => 4-aminobutanal [cytoplasm] + trimethylenediamine [cytoplasm] + ubiquinol-6 [mitochondrion] | several | 2.5.1.46 | YHR068W [Komagataella_pastoris@Seq_3829] | -
r_1607: 4-aminobutanal transport | 4-aminobutanal [cytoplasm] <=> 4-aminobutanal [mitochondrion] | several | - | - | -
r_4293: 4-aminobutanal:NAD+ 1-oxidoreductase; 4-aminobutyraldehyde:NAD+ oxidoreductase | 4-aminobutanal + H2O + NAD => gamma-aminobutyrate + 2 H+ + NADH | cytoplasm | 1.2.1.3 | YMR110C [Komagataella_pastoris@Seq_3399] | -
r_4675: primary-amine oxidase | H2O + oxygen + trimethylenediamine => 3-aminopropanal + ammonium + hydrogen peroxide | cytoplasm | 1.4.3.21, 1.4.3.22 | Komagataella_pastoris@Seq_2338 or Komagataella_pastoris@Seq_3107 or Komagataella_pastoris@Seq_3151 | -
r_1250: putrescine excretion | putrescine [cytoplasm] => putrescine [extracellular] | several | - | YKL174C [Komagataella_pastoris@Seq_4241] | 15668236 Closed in the default model.
r_1251: putrescine transport | H+ [cytoplasm] + putrescine [extracellular] <=> H+ [extracellular] + putrescine [cytoplasm] | several | - | YLL028W [Komagataella_pastoris@Seq_3066] or YOR273C [Komagataella_pastoris@Seq_4622] | 9920864
r_1252: putrescine transport | H+ [vacuole] + putrescine [cytoplasm] <=> H+ [cytoplasm] + putrescine [vacuole] | several | - | YLL028W [Komagataella_pastoris@Seq_3066] or YOR273C [Komagataella_pastoris@Seq_4622] | 11171066
r_4909: Putrescine:oxygen oxidoreductase (deaminating) | H2O + oxygen + putrescine => 4-aminobutanal + ammonium + hydrogen peroxide | cytoplasm | 1.4.3.10, 1.4.3.22, 1.4.3.6 | Komagataella_pastoris@Seq_3107 or Komagataella_pastoris@Seq_3151 | -
r_1259: spermidine excretion | spermidine [cytoplasm] => spermidine [extracellular] | several | - | YKL174C [Komagataella_pastoris@Seq_4241] | 15668236 Closed in the default model.
r_1260: spermidine transport | H+ [cytoplasm] + spermidine [extracellular] <=> H+ [extracellular] + spermidine [cytoplasm] | several | - | YDR508C [Komagataella_pastoris@Seq_2274] or YBR132C [Komagataella_pastoris@Seq_2740] or YLL028W [Komagataella_pastoris@Seq_3066] or YDR508C [Komagataella_pastoris@Seq_3477] or YOR273C [Komagataella_pastoris@Seq_4622] or YHL016C [Komagataella_pastoris@Seq_4747] | 17218313, 9920864
r_1261: spermidine transport | H+ [vacuole] + spermidine [cytoplasm] <=> H+ [cytoplasm] + spermidine [vacuole] | several | - | YLL028W [Komagataella_pastoris@Seq_3066] or YOR273C [Komagataella_pastoris@Seq_4622] | 11171066
r_2026: pyridoxamine kinase | ATP + pyridoxamine => ADP + H+ + pyridoxamine 5'-phosphate | cytoplasm | - | - | -
r_2027: pyridoxamine phosphatase | H2O + pyridoxamine 5'-phosphate => phosphate + pyridoxamine | cytoplasm | - | - | -
r_4583: palmitoyl-CoA hydrolase | H2O + trans-2,cis-9-octadecadienoyl-CoA => coenzyme A + H+ + (9Z,12Z)-octadecadienoate | cytoplasm | 3.1.2.-, 3.1.2.2 | - | -
r_4584: long-chain-fatty-acid---CoA ligase | ATP + coenzyme A + (9Z,12Z)-octadecadienoate => AMP + diphosphate + trans-2,cis-9-octadecadienoyl-CoA | cytoplasm | 6.2.1.3 | - | -